Organism: Homo sapiens
Category: Metabolic

Description:
A triglyceride (TG, triacylglycerol, TAG, or triacylglyceride) is an ester derived from glycerol and three fatty acids. Triglycerides are the main constituents of body fat in humans and other animals, as well as vegetable fat. They are also present in the blood to enable the bidirectional transference of adipose fat and blood glucose from the liver, and are a major component of human skin oils. (Wikipedia) De novo biosynthesis of triglycerides is also known as the phosphatidic acid pathway, and it is mainly associated with the liver and adipose tissue. All membrane-localized enzymes are coloured dark green in the image. First, dihydroxyacetone phosphate (or glycerone phosphate) from glycolysis is used by the cytosolic enzyme glycerol-3-phosphate dehydrogenase [NAD(+)] to synthesize sn-glycerol 3-phosphate. Second, the mitochondrial outer membrane enzyme glycerol-3-phosphate acyltransferase esterifies an acyl-group to the sn-1 position of sn-glycerol 3-phosphate to form 1-acyl-sn-glycerol 3-phosphate (lysophosphatidic acid or LPA). The next three steps are localized to the endoplasmic reticulum membrane. The enzyme 1-acyl-sn-glycerol-3-phosphate acyltransferase converts LPA into phosphatidic acid (1,2-diacyl-sn-glycerol 3-phosphate) by esterifying an acyl-group to the sn-2 position of the glycerol backbone. Next, magnesium-dependent phosphatidate phosphatase catalyzes the conversion of phosphatidic acid into diacylglycerol. Last, the enzyme diacylglycerol O-acyltransferase synthesizes triacylglycerol from diacylglycerol and a fatty acyl-CoA.

Reactions:
1. NADH + Dihydroxyacetone phosphate + Hydrogen Ion => NAD + Glycerol 3-phosphate; enzyme: Glycerol-3-phosphate dehydrogenase [NAD(+)], cytoplasmic (GPD1)
2. Isoheneicosanoyl-CoA + Glycerol 3-phosphate => Coenzyme A + LPA(i-21:0/0:0); enzyme: Glycerol-3-phosphate acyltransferase 1, mitochondrial (GPAM)
3. LPA(i-21:0/0:0) + Pentadecanoyl-CoA => Coenzyme A + PA(i-21:0/15:0); enzyme: 1-acyl-sn-glycerol-3-phosphate acyltransferase alpha (AGPAT1)
4. Water + PA(i-21:0/15:0) => DG(i-21:0/15:0/0:0) + Phosphate; enzyme: Phosphatidate phosphatase LPIN1 (LPIN1)
5. Anteisotridecanoyl-CoA + DG(i-21:0/15:0/0:0) => Coenzyme A + TG(i-21:0/15:0/a-13:0); enzyme: Diacylglycerol O-acyltransferase 1 (DGAT1)

Linked pathways:
Glycolysis via Dihydroxyacetone phosphate

Proteins:
Glycerol-3-phosphate acyltransferase 1, mitochondrial (GPAM, Q9HCL2); Glycerol-3-phosphate dehydrogenase [NAD(+)], cytoplasmic (GPD1, P21695); 1-acyl-sn-glycerol-3-phosphate acyltransferase alpha (AGPAT1, Q99943); Diacylglycerol O-acyltransferase 1 (DGAT1, O75907); Phosphatidate phosphatase LPIN1 (LPIN1, Q14693)

Metabolites:
Anteisotridecanoyl-CoA; Coenzyme A; DG(i-21:0/15:0/0:0); Dihydroxyacetone phosphate; Glycerol 3-phosphate; Hydrogen Ion; Isoheneicosanoyl-CoA; LPA(i-21:0/0:0); NAD; NADH; PA(i-21:0/15:0); Pentadecanoyl-CoA; Phosphate; TG(i-21:0/15:0/a-13:0); Water

References:
PMID 18238778, PMID 21873652, PMID 16214399, PMID 8944226, PMID 24549054, PMID 7772607, PMID 14702039, PMID 17974005

Pathway: De Novo Triacylglycerol Biosynthesis TG(i-21:0/15:0/a-13:0) (SMP0040837, PW041741)